4 hydroxyphenylacetate catabolism in an organism or community that the file does not name
Subsystem of GCF_001422545 (apachecolab/GEM-Generation-Pipeline), a genome-scale metabolic model of an organism or community that the file does not name. It holds 5 reactions and 1 gene.
The model file names no subsystems; reactions are grouped by the subsystem or pathway that their identifiers have in BiGG, VMH, KEGG or MetaCyc, so a group may be only a fragment of its pathway.

1. 4 hydroxyphenylacetate 3 monooxygenase FADH2, EC 1.14.14.9
   4-Hydroxyphenylacetate + Flavin adenine dinucleotide reduced + O2 => 3-4-Dihydroxyphenylacetate + Flavin adenine dinucleotide oxidized + H2O  (cytosol)

2. 3 4 dihydroxyphenylacetate 2 3 dioxygenase, EC 1.13.11.15
   3-4-Dihydroxyphenylacetate + O2 => 2-Hydroxy-5-carboxymethylmuconate-Semialdehyde + H+  (cytosol)

3. 4 carboxy 2 hydroxymuconate 6 semialdehyde dehydrogenase, EC 1.1.1.312, 1.2.1.60
   2-Hydroxy-5-carboxymethylmuconate-Semialdehyde + H2O + Nicotinamide adenine dinucleotide => 5-Carboxymethyl-2-hydroxymuconate + 2 H+ + Nicotinamide adenine dinucleotide - reduced  (cytosol)

4. 5 carboxymethyl 2 hydroxymuconate delta isomerase, EC 5.3.3.10
   5-Carboxymethyl-2-hydroxymuconate => 5-Carboxy-2-oxohept-3-enedioate  (cytosol)

5. 5 carboxy 2 oxohept 3 enedioate decarboxylation
   5-Carboxy-2-oxohept-3-enedioate + H+ => 2-Hydroxyhepta-2-4-dienedioate + CO2  (cytosol)
   Genes: WP_056849199.1